A KEGG organism pathway
Organism: Brachybacterium kimchii (Prokaryotes > Bacteria > Actinomycetota > Brachybacterium)
The steps and any description are KEGG's general ones. This genome's genes are matched to them by orthology.

## Reactions
- Hydrogen sulfide => L-Cysteine. O-Acetyl-L-serine + Hydrogen sulfide <=> L-Cysteine + Acetate (R00897, EC 2.5.1.47). Catalysed by cysteine synthase: M4486_02235, cysK (M4486_07525).

The pathway described above: Sulfur cycle - Brachybacterium kimchii
KEGG pathway bki01320
Class: Pathway map

Sulfur is one of the six most common chemical elements CHNOPS that constitute living organisms. This map shows a biogeochemical cycle of sulfur compounds and how different microorganisms are responsible for chemical transformations under different environments including atmospheric, hydrospheric and lithospheric environments. Details of chemical reactions and responsible enzymes are shown in map00920 for Sulfur metabolism. Here chemical transformations are represented by KEGG modules, including sulfur reduction from elemental sulfur to hydrogen sulfide by sulfur-reducing bacteria and archaea, sulfide oxidation from hydrogen sulfide to elemental sulfur by sulfur-oxidizing phototrophs, sulfur oxidataion from thiosulfate to sulfate by sulfur-oxidizing chemotrophs, dissimilatory sulfate reduction by sulfate-reducing bacteria and archaea, and assimilatory sulfate reduction by both prokaryotes and eukaryotes excluding animals.

## Modules complete in this genome
- Cysteine biosynthesis, serine => cysteine (M00021)
